Reactions with no subsystem in Homo sapiens (part 83 of 112)
Subsystem of Male whole body metabolic reconstruction, Harvey. (Digital-Metabolic-Twin-Centre/gpuGEM), a genome-scale metabolic model of Homo sapiens. It holds 29188 reactions and 1280 genes.

- Pthyroidgland_h2o + Pthyroidgland_ppi => Pthyroidgland_h + 2 Pthyroidgland_pi in the endoplasmic reticulum. Pthyroidgland_PPAer, encoded by G6PC1 or G6PC3 or G6PC2.
- Pthyroidgland_o2 + Pthyroidgland_h + Pthyroidgland_nadph + Pthyroidgland_sql => Pthyroidgland_h2o + Pthyroidgland_nadp + Pthyroidgland_Ssq23epx in the endoplasmic reticulum. Pthyroidgland_SQLEr, encoded by SQLE.
- Pthyroidgland_Ssq23epx => Pthyroidgland_lanost in the endoplasmic reticulum. Pthyroidgland_LNSTLSr, encoded by LSS.
- 3 Pthyroidgland_o2 + 2 Pthyroidgland_h + 3 Pthyroidgland_nadph + Pthyroidgland_lanost => 4 Pthyroidgland_h2o + 3 Pthyroidgland_nadp + Pthyroidgland_44mctr + Pthyroidgland_for in the endoplasmic reticulum. Pthyroidgland_r0781, encoded by CYP51A1.
- Pthyroidgland_h2o + Pthyroidgland_dheas => Pthyroidgland_h + Pthyroidgland_dhea + Pthyroidgland_so4 in the endoplasmic reticulum. Pthyroidgland_STS1r, encoded by STS.
- Pthyroidgland_nad + Pthyroidgland_dhea => Pthyroidgland_h + Pthyroidgland_nadh + Pthyroidgland_andrstndn in the endoplasmic reticulum. Pthyroidgland_HSD3B12r, encoded by HSD3B2.
- Pthyroidgland_h + Pthyroidgland_nadph + Pthyroidgland_andrstndn => Pthyroidgland_nadp + Pthyroidgland_andrstandn in the endoplasmic reticulum. Pthyroidgland_SR5AR2r, encoded by SRD5A1 or SRD5A2.
- Pthyroidgland_h + Pthyroidgland_nadph + Pthyroidgland_andrstandn <=> Pthyroidgland_nadp + Pthyroidgland_andrstrn in the endoplasmic reticulum. Pthyroidgland_HSD3A2r, encoded by AKR1C4.
- Pthyroidgland_h + Pthyroidgland_nadph + 2 Pthyroidgland_frdp => Pthyroidgland_nadp + 2 Pthyroidgland_ppi + Pthyroidgland_sql in the endoplasmic reticulum. Pthyroidgland_SQLSr, encoded by FDFT1.
- Pthyroidgland_h + Pthyroidgland_nadph + Pthyroidgland_tststerone => Pthyroidgland_5adtststerone + Pthyroidgland_nadp in the endoplasmic reticulum. Pthyroidgland_SR5ARr, encoded by SRD5A2 or SRD5A1.
- Pthyroidgland_o2 + Pthyroidgland_h + Pthyroidgland_nadph + Pthyroidgland_estrone => Pthyroidgland_h2o + Pthyroidgland_nadp + Pthyroidgland_C05300 in the endoplasmic reticulum. Pthyroidgland_RE2235R, encoded by CYP1A1 or CYP1A2 or CYP2E1 or CYP3A4 or CYP2C8 or CYP2D6 or CYP2A6 or CYP19A1 or CYP2C9 or CYP4B1 or CYP2B6 or CYP3A5 or CYP2A7 or CYP3A7 or CYP2F1 or CYP2C18 or CYP2J2 or CYP4F8 or CYP1B1 or CYP2A13 or CYP4Z1 or CYP4X1 or CYP2S1 or CYP3A43 or CYP4F11 or CYP4F12.
- Pthyroidgland_h + Pthyroidgland_nadh + Pthyroidgland_C05300 => Pthyroidgland_nad + Pthyroidgland_estriol in the endoplasmic reticulum. Pthyroidgland_ESTR2r, no gene assigned.
- Pthyroidgland_h2o + Pthyroidgland_HC02020 => Pthyroidgland_h + Pthyroidgland_chsterol + Pthyroidgland_hdca in the endoplasmic reticulum. Pthyroidgland_r1172, encoded by LIPA or CEL.
- Pthyroidgland_chsterol + Pthyroidgland_pmtcoa => Pthyroidgland_coa + Pthyroidgland_HC02020 in the endoplasmic reticulum. Pthyroidgland_r1164, encoded by SOAT1 or SOAT2.
- Pthyroidgland_crn + Pthyroidgland_pmtcoa <=> Pthyroidgland_coa + Pthyroidgland_pmtcrn in the endoplasmic reticulum. Pthyroidgland_r0434, encoded by CPT1A and CPT2.
- Pthyroidgland_coa + Pthyroidgland_lnlncgcrn <=> Pthyroidgland_crn + Pthyroidgland_lnlncgcoa in the endoplasmic reticulum. Pthyroidgland_HMR_2886, encoded by CRAT.
- Pthyroidgland_crn + Pthyroidgland_arachdcoa <=> Pthyroidgland_coa + Pthyroidgland_arachdcrn in the endoplasmic reticulum. Pthyroidgland_r0441, encoded by CPT1A and CPT2.
- Pthyroidgland_chsterol + Pthyroidgland_lnlncgcoa => Pthyroidgland_coa + Pthyroidgland_HC02025 in the endoplasmic reticulum. Pthyroidgland_r1169, encoded by SOAT1 or SOAT2.
- Pthyroidgland_h2o + Pthyroidgland_HC02025 => Pthyroidgland_h + Pthyroidgland_chsterol + Pthyroidgland_lnlnca in the endoplasmic reticulum. Pthyroidgland_r1181, encoded by LIPA or CEL.
- Pthyroidgland_chsterol + Pthyroidgland_arachdcoa => Pthyroidgland_coa + Pthyroidgland_HC02027 in the endoplasmic reticulum. Pthyroidgland_r1171, encoded by SOAT1 or SOAT2.
- Pthyroidgland_h2o + Pthyroidgland_HC02027 => Pthyroidgland_h + Pthyroidgland_chsterol + Pthyroidgland_arachd in the endoplasmic reticulum. Pthyroidgland_r1183, encoded by LIPA or CEL.
- Pthyroidgland_h + Pthyroidgland_udpglcur => Pthyroidgland_co2 + Pthyroidgland_udpxyl in the endoplasmic reticulum. Pthyroidgland_HMR_4124, encoded by UXS1.
- Pthyroidgland_udpxyl + Pthyroidgland_Ser_Gly_Ala_X_Gly => Pthyroidgland_h + Pthyroidgland_udp + Pthyroidgland_xser in the endoplasmic reticulum. Pthyroidgland_XYLTer, encoded by XYLT1 or XYLT2.
- Pthyroidgland_bilirub + Pthyroidgland_udpglcur <=> Pthyroidgland_udp + Pthyroidgland_bilglcur in the endoplasmic reticulum. Pthyroidgland_UGT1A10r, encoded by UGT1A8.
- Pthyroidgland_h2o + Pthyroidgland_coke => Pthyroidgland_h + Pthyroidgland_bz + Pthyroidgland_egme in the endoplasmic reticulum. Pthyroidgland_COKECBESr, encoded by CES2.
- Pthyroidgland_h2o + Pthyroidgland_sphs1p => Pthyroidgland_pi + Pthyroidgland_sphings in the endoplasmic reticulum. Pthyroidgland_SBPP3er, encoded by SGPP1.
- Pthyroidgland_zymst + Pthyroidgland_fadh2 => Pthyroidgland_fad + Pthyroidgland_zymstnl in the endoplasmic reticulum. Pthyroidgland_DHCR241r, encoded by DHCR24.
- Pthyroidgland_zymstnl => Pthyroidgland_lthstrl in the endoplasmic reticulum. Pthyroidgland_EBP2r, encoded by EBP.
- Pthyroidgland_zymst => Pthyroidgland_chlstol in the endoplasmic reticulum. Pthyroidgland_EBP1r, encoded by EBP.
- Pthyroidgland_HC02203 <=> Pthyroidgland_HC02207 in the cytosol. Pthyroidgland_RE3566C, no gene assigned.
- Pthyroidgland_cit <=> Pthyroidgland_icit in the cytosol. Pthyroidgland_ACONT, encoded by ACO2 or ACO1.
- 2 Pthyroidgland_5aop => 2 Pthyroidgland_h2o + Pthyroidgland_h + Pthyroidgland_ppbng in the cytosol. Pthyroidgland_PPBNGS, encoded by ALAD or ALAD.
- Pthyroidgland_cit => Pthyroidgland_ac + Pthyroidgland_oaa in the cytosol. Pthyroidgland_CITL, encoded by CLYBL or CLYBL.
- Pthyroidgland_23dh1i56dio <=> Pthyroidgland_CE4888 in the cytosol. Pthyroidgland_DACT, no gene assigned.
- Pthyroidgland_h2o + Pthyroidgland_gm1_hs => Pthyroidgland_gal + Pthyroidgland_gm2_hs in the compartment l. Pthyroidgland_BGAL1l, encoded by (CTSA) and (GLB1) and (GALNS) and (NEU1) and (PSAP) or (CTSA) and (GLB1) and (GALNS) and (NEU1) and (GM2A) or (CTSA) and (GLB1) and (PSAP) or (CTSA) and (GLB1) and (GM2A).
- Pthyroidgland_h2o + Pthyroidgland_gm2_hs => Pthyroidgland_acgal + Pthyroidgland_gm3_hs in the compartment l. Pthyroidgland_HEXA1l, encoded by HEXA and HEXB and GM2A.
- Pthyroidgland_h2o + Pthyroidgland_gm3_hs => Pthyroidgland_acnam + Pthyroidgland_galgluside_hs in the compartment l. Pthyroidgland_NEU11l, encoded by GLB1 and NEU1 and CTSA and GALNS.
- Pthyroidgland_h2o + Pthyroidgland_thcrm_hs => Pthyroidgland_gal + Pthyroidgland_galgluside_hs in the compartment l. Pthyroidgland_GLA2l, encoded by GLA and PSAP.
- Pthyroidgland_pchol_hs + Pthyroidgland_crm_hs => Pthyroidgland_dag_hs + Pthyroidgland_sphmyln_hs in the extracellular space. Pthyroidgland_SMS21e, encoded by SGMS2.
- Pthyroidgland_gluside_hs + Pthyroidgland_udpgal => Pthyroidgland_h + Pthyroidgland_udp + Pthyroidgland_galgluside_hs in the endoplasmic reticulum. Pthyroidgland_HMR_0765, encoded by GLT8D1 or B4GALT7 or PIGV or PIGB or POMGNT1 or B4GALT1 or UGGT2 or GALNTL5 or GALNT7 or B4GALT2 or A4GNT or B4GALT6 or PIGZ or GLT8D2 or B4GALT4 or GCNT7 or STT3A or UGGT1 or B4GALNT3 or PIGM or OGT or GBGT1 or B3GNT7 or B4GALT5 or B4GALT3 or B3GALT2 or B3GALNT2 or POGLUT1 or STT3B or B4GALNT2 or MGAT5B or B3GNT2 or B3GALT1 or FUT9 or POFUT3 or QTGAL or B3GNT4 or B3GNT5 or B3GNT8 or B3GNT3 or FUT7 or B4GALNT4 or B3GALT5 or B3GLCT or ALG1L1P or FUT4 or POFUT4 or B3GNT6 or GLT6D1 or MGAT4D or GCNT2P1 or B3GNT9 or ALG1L2.
- Stomach_galgluside_hs + Stomach_udpgal => Stomach_h + Stomach_thcrm_hs + Stomach_udp in the Golgi apparatus. Stomach_A4GALTg, encoded by A4GALT.
- Stomach_h + Stomach_udpglcur => Stomach_co2 + Stomach_udpxyl in the Golgi apparatus. Stomach_UDPGLDCg, encoded by UXS1.
- Stomach_thcrm_hs + Stomach_udpacgal => Stomach_h + Stomach_udp + Stomach_gbside_hs in the Golgi apparatus. Stomach_B3GALT3g, encoded by B3GALNT1 or B3GALNT1 or B3GALNT1 or B3GALNT1.
- Stomach_udpgal + Stomach_gbside_hs => Stomach_h + Stomach_udp + Stomach_galgbside_hs in the Golgi apparatus. Stomach_B3GALT5g, encoded by B3GALT5 or B3GALT5 or B3GALT5 or B3GALT5 or B3GALT5.
- Stomach_galgbside_hs + Stomach_cmpacna => Stomach_h + Stomach_cmp + Stomach_acngalgbside_hs in the Golgi apparatus. Stomach_SIAT4Bg, encoded by ST3GAL2.
- Stomach_cmpacna + Stomach_acngalgbside_hs => Stomach_h + Stomach_acnacngalgbside_hs + Stomach_cmp in the Golgi apparatus. Stomach_ST8SIA11, encoded by ST8SIA1.
- Stomach_udp + Stomach_h2o => Stomach_h + Stomach_pi + Stomach_ump in the Golgi apparatus. Stomach_NDP7g, encoded by ENTPD4.
- Stomach_acgal + Stomach_gbside_hs => Stomach_acgbgbside_hs + Stomach_h2o in the Golgi apparatus. Stomach_B3GNT36g, encoded by B3GNT3.
- 4 Stomach_h2o + 4 Stomach_paps + Stomach_hs_pre9 => 4 Stomach_h + 4 Stomach_ac + 4 Stomach_pap + Stomach_hs_pre10 in the Golgi apparatus. Stomach_GLCNACDASg, encoded by NDST4 or NDST1 or NDST3 or NDST2.
- Stomach_hs_pre10 => Stomach_hs_pre11 in the Golgi apparatus. Stomach_GLCAE2g, encoded by GLCE.
- 2 Stomach_paps + Stomach_hs_pre11 => 2 Stomach_h + 2 Stomach_pap + Stomach_hs_pre12 in the Golgi apparatus. Stomach_S2T4g, encoded by HS2ST1.
- 3 Stomach_paps + Stomach_hs_pre12 => 3 Stomach_h + 3 Stomach_pap + Stomach_hs_pre13 in the Golgi apparatus. Stomach_S6T25g, encoded by HS6ST3 or HS6ST1 or HS6ST2 or HS6ST2.
- Stomach_paps + Stomach_hs_pre13 => Stomach_h + Stomach_pap + Stomach_hs_pre14 in the Golgi apparatus. Stomach_S3T1g, encoded by HS3ST1 or HS3ST4 or HS3ST5.
- Stomach_paps + Stomach_hs_pre14 => Stomach_h + Stomach_pap + Stomach_hs_pre15 in the Golgi apparatus. Stomach_S3T2g, encoded by HS3ST2 or HS3ST4 or HS3ST5.
- Stomach_paps + Stomach_hs_pre15 => Stomach_h + Stomach_pap + Stomach_hspg in the Golgi apparatus. Stomach_S3T3g, encoded by HS3ST4 or HS3ST3A1 or HS3ST3B1 or HS3ST6.
- Stomach_h2o + Stomach_sgalside_hs => Stomach_h + Stomach_galside_hs + Stomach_so4 in the compartment l. Stomach_ARSA, encoded by ARSA.
- Stomach_h2o + Stomach_galside_hs => Stomach_crm_hs + Stomach_gal in the compartment l. Stomach_GALC, encoded by GALC.
- Stomach_h2o + Stomach_crm_hs => Stomach_Rtotal + Stomach_sphings in the compartment l. Stomach_ASAH1, encoded by ASAH1 or ASAH1.
- Stomach_h + Stomach_udp + Stomach_Tn_antigen => Stomach_Ser_Thr + Stomach_udpacgal in the compartment l. Stomach_NAGA2ly, encoded by NAGA.
- Stomach_h + Stomach_acgbgbside_hs + Stomach_udp => Stomach_gbside_hs + Stomach_udpacgal in the compartment l. Stomach_NAGAlby, no gene assigned.
- Stomach_h2o + Stomach_hs_deg10 <=> Stomach_h + Stomach_so4 + Stomach_hs_deg11 in the compartment l. Stomach_S3TASE1ly, no gene assigned.
- Stomach_h2o + Stomach_hs_deg17 <=> Stomach_h + Stomach_so4 + Stomach_hs_deg18 in the compartment l. Stomach_S3TASE2ly, no gene assigned.
- Stomach_h2o + Stomach_hs_deg23 <=> Stomach_h + Stomach_so4 + Stomach_hs_deg24 in the compartment l. Stomach_S3TASE3ly, no gene assigned.
- Stomach_h2o + Stomach_cs_a <=> Stomach_h + Stomach_so4 + Stomach_cs_a_deg1 in the compartment l. Stomach_S4TASE1ly, encoded by ARSB or ARSB.
- Stomach_h2o + Stomach_cs_a_deg1 => Stomach_acgal + Stomach_cs_a_deg2 in the compartment l. Stomach_NACHEX1ly, encoded by (HEXA and HEXB) or HEXA or HEXB.
- Stomach_h2o + Stomach_cs_a_deg2 => Stomach_glcur + Stomach_cs_a_deg3 in the compartment l. Stomach_GLCAASE4ly, encoded by GUSB.
- Stomach_h2o + Stomach_cs_a_deg3 <=> Stomach_h + Stomach_so4 + Stomach_cs_a_deg4 in the compartment l. Stomach_S4TASE2ly, encoded by ARSB or ARSB.
- Stomach_h2o + Stomach_cs_a_deg4 => Stomach_acgal + Stomach_cs_a_deg5 in the compartment l. Stomach_NACHEX2ly, encoded by (HEXA and HEXB) or HEXA or HEXB.
- 4 Stomach_h2o + Stomach_cs_a_deg5 => Stomach_h + Stomach_so4 + 2 Stomach_gal + Stomach_glcur + Stomach_xyl_D in the compartment l. Stomach_LINKDEG2ly, no gene assigned.
- Stomach_h2o + Stomach_cs_b <=> Stomach_h + Stomach_so4 + Stomach_cs_b_deg1 in the compartment l. Stomach_S4TASE3ly, encoded by ARSB or ARSB.
- Stomach_h2o + Stomach_cs_b_deg1 => Stomach_acgal + Stomach_cs_b_deg2 in the compartment l. Stomach_NACHEX3ly, encoded by HEXA or (HEXA and HEXB).
- Stomach_h2o + Stomach_cs_b_deg2 => Stomach_h + Stomach_so4 + Stomach_cs_b_deg3 in the compartment l. Stomach_S2TASE3ly, encoded by IDS or IDS.
- Stomach_h2o + Stomach_cs_b_deg3 => Stomach_cs_a_deg3 + Stomach_idour in the compartment l. Stomach_IDOAASE4ly, encoded by IDUA.
- Stomach_h2o + Stomach_hs <=> Stomach_h + Stomach_so4 + Stomach_hs_deg1 in the compartment l. Stomach_S6TASE1ly, encoded by GNS.
- Stomach_h2o + Stomach_ksii_core2_deg1 <=> Stomach_h + Stomach_so4 + Stomach_ksii_core2_deg2 in the compartment l. Stomach_S6TASE22ly, encoded by CTSA and GLB1 and GALNS and NEU1.
- Stomach_h2o + Stomach_ksii_core2_deg6 <=> Stomach_h + Stomach_so4 + Stomach_ksii_core2_deg7 in the compartment l. Stomach_S6TASE24ly, encoded by GNS.
- Stomach_h2o + Stomach_hs_deg5 <=> Stomach_h + Stomach_so4 + Stomach_hs_deg6 in the compartment l. Stomach_S6TASE2ly, encoded by GNS.
- Stomach_h2o + Stomach_hs_deg11 <=> Stomach_h + Stomach_so4 + Stomach_hs_deg12 in the compartment l. Stomach_S6TASE3ly, encoded by GNS.
- Stomach_h2o + Stomach_hs_deg12 => Stomach_h + Stomach_so4 + Stomach_hs_deg13 in the compartment l. Stomach_HS3ly, encoded by SGSH.
- Stomach_h2o + Stomach_hs_deg6 => Stomach_h + Stomach_so4 + Stomach_hs_deg7 in the compartment l. Stomach_HS2ly, encoded by SGSH.
- Stomach_h2o + Stomach_ksii_core2_deg7 => Stomach_acgam + Stomach_ksii_core2_deg8 in the compartment l. Stomach_NACHEX24ly, encoded by HEXA or HEXB or (HEXA and HEXB).
- Stomach_h2o + Stomach_ksii_core2_deg8 => Stomach_gal + Stomach_ksii_core2_deg9 in the compartment l. Stomach_GALASE18ly, encoded by (CTSA and GLB1 and GALNS and NEU1) or (CTSA and GLB1).
- Stomach_h2o + Stomach_ksii_core2_deg9 => Stomach_acgam + Stomach_f1a in the compartment l. Stomach_NACHEX25ly, encoded by (HEXA and HEXB) or HEXA or HEXB.
- Stomach_h2o + Stomach_f1a => Stomach_gal + Stomach_core6 in the compartment l. Stomach_GALASE19ly, encoded by (CTSA and GLB1 and GALNS and NEU1) or (CTSA and GLB1).
- Stomach_h2o + Stomach_core6 => Stomach_acgam + Stomach_Tn_antigen in the compartment l. Stomach_NAGLCAly, no gene assigned.
- 2 Stomach_h2o + Stomach_ksii_core2_deg2 => 2 Stomach_gal + Stomach_ksii_core2_deg3 in the compartment l. Stomach_GALASE16ly, encoded by (CTSA and GLB1 and GALNS and NEU1) or (CTSA and GLB1).
- 2 Stomach_h2o + Stomach_ksii_core2_deg3 => Stomach_h + Stomach_acgam + Stomach_so4 + Stomach_ksii_core2_deg5 in the compartment l. Stomach_NACHEXA20ly, encoded by HEXA or (HEXA and HEXB).
- Stomach_h2o + Stomach_ksii_core2_deg5 => Stomach_gal + Stomach_ksii_core2_deg6 in the compartment l. Stomach_GALASE17ly, encoded by (CTSA and GLB1 and GALNS and NEU1) or (CTSA and GLB1).
- 2 Stomach_h2o + Stomach_ksii_core2_deg6 => Stomach_h + Stomach_acgam + Stomach_so4 + Stomach_ksii_core2_deg8 in the compartment l. Stomach_NACHEXA21ly, encoded by HEXA or (HEXA and HEXB).
- Stomach_h2o + Stomach_hs_deg1 => Stomach_h + Stomach_so4 + Stomach_hs_deg2 in the compartment l. Stomach_HS1ly, encoded by SGSH.
- Stomach_h2o + Stomach_hs_deg24 => Stomach_acgam + Stomach_hs_deg25 in the compartment l. Stomach_GLCNACASE5ly, encoded by NAGLU.
- 3 Stomach_h2o + Stomach_hs_deg25 => 2 Stomach_gal + Stomach_glcur + Stomach_xyl_D in the compartment l. Stomach_LINKDEG1ly, no gene assigned.
- Stomach_h2o + Stomach_hs_deg18 => Stomach_h + Stomach_so4 + Stomach_hs_deg19 in the compartment l. Stomach_HS4ly, encoded by SGSH.
- Stomach_galgluside_hs + Stomach_uacgam => Stomach_h + Stomach_udp + Stomach_acglcgalgluside_hs in the Golgi apparatus. Stomach_B3GNT51g, encoded by B3GNT5.
- Stomach_udpgal + Stomach_acglcgalgluside_hs => Stomach_h + Stomach_udp + Stomach_galacglcgalgluside_hs in the Golgi apparatus. Stomach_B3GALTg, no gene assigned.
- Stomach_galacglcgalgluside_hs + Stomach_cmpacna => Stomach_h + Stomach_cmp + Stomach_acngalacglcgalgluside_hs in the Golgi apparatus. Stomach_ST3GAL31g, encoded by ST3GAL3 or ST3GAL3 or ST3GAL3 or ST3GAL3 or ST3GAL3 or ST3GAL3 or ST3GAL3 or ST3GAL3 or ST3GAL3 or ST3GAL3 or ST3GAL3.
- Stomach_gdpfuc + Stomach_acngalacglcgalgluside_hs => Stomach_h + Stomach_gdp + Stomach_fucacngalacglcgalgluside_hs in the Golgi apparatus. Stomach_FUT32g, encoded by FUT3.
- Stomach_udpgal + Stomach_acglcgalgluside_hs => Stomach_h + Stomach_udp + Stomach_gal14acglcgalgluside_hs in the Golgi apparatus. Stomach_B3GNT310g, encoded by B3GNT3.
- Stomach_uacgam + Stomach_gal14acglcgalgluside_hs => Stomach_h + Stomach_udp + Stomach_acglcgal14acglcgalgluside_hs in the Golgi apparatus. Stomach_B3GNT11g, encoded by B3GNT2.
- Stomach_udpgal + Stomach_acglcgal14acglcgalgluside_hs => Stomach_h + Stomach_udp + Stomach_galacglcgal14acglcgalgluside_hs in the Golgi apparatus. Stomach_B3GNT312g, encoded by B3GNT3.
- Stomach_uacgam + Stomach_galacglcgal14acglcgalgluside_hs => Stomach_h + Stomach_udp + Stomach_acglcgalacglcgal14acglcgalgluside_hs in the Golgi apparatus. Stomach_GCNTg, encoded by GCNT2.
- Stomach_udpgal + Stomach_acglcgalacglcgal14acglcgalgluside_hs => Stomach_h + Stomach_udp + Stomach_galacglcgalacglcgal14acglcgalgluside_hs in the Golgi apparatus. Stomach_B3GNT314g, encoded by B3GNT3.
- Stomach_galacglcgalacglcgal14acglcgalgluside_hs + 2 Stomach_gdpfuc => 2 Stomach_h + Stomach_fucfucgalacglcgalacglcgal14acglcgalgluside_hs + 2 Stomach_gdp in the Golgi apparatus. Stomach_FUT18g, encoded by FUT1.
- 2 Stomach_udpgal + Stomach_fucfucgalacglcgalacglcgal14acglcgalgluside_hs => 2 Stomach_h + 2 Stomach_udp + Stomach_galgalfucfucgalacglcgalacglcgal14acglcgalgluside_hs in the Golgi apparatus. Stomach_ABO9g, encoded by ABO.
- Stomach_gal14acglcgalgluside_hs + Stomach_cmpacna => Stomach_h + Stomach_cmp + Stomach_acngal14acglcgalgluside_hs in the Golgi apparatus. Stomach_ST3GAL61g, encoded by ST3GAL6.
- Stomach_cmpacna + Stomach_acngal14acglcgalgluside_hs => Stomach_h + Stomach_acnacngal14acglcgalgluside_hs + Stomach_cmp in the Golgi apparatus. Stomach_ST8SIA56g, encoded by ST8SIA5.
- Stomach_crn + Stomach_arachdcoa <=> Stomach_coa + Stomach_arachdcrn in the cytosol. Stomach_C204CPT1, encoded by CPT1A or CPT1B or CPT1B or CPT1B or CPT1B or CPT1C.
- Stomach_atp + Stomach_coa + Stomach_cit => Stomach_adp + Stomach_pi + Stomach_accoa + Stomach_oaa in the cytosol. Stomach_ACITL, encoded by ACLY or ACLY.
- Stomach_accoa + Stomach_gam6p => Stomach_h + Stomach_coa + Stomach_acgam6p in the cytosol. Stomach_ACGAM6PSi, encoded by GNPNAT1.
- Stomach_acgam6p <=> Stomach_acgam1p in the cytosol. Stomach_ACGAMPM, encoded by PGM3.
- Stomach_h + Stomach_acgam1p + Stomach_utp => Stomach_ppi + Stomach_uacgam in the cytosol. Stomach_UAGDP, encoded by UAP1 or UAP1L1.
- Stomach_h + Stomach_atp + Stomach_nmn <=> Stomach_nad + Stomach_ppi in the cytosol. Stomach_NMNATr, encoded by NMNAT3 or NMNAT2 or NMNAT2.
- Stomach_nad + Stomach_12ppd_R => Stomach_h + Stomach_nadh + Stomach_lald_D in the cytosol. Stomach_ALCD21_D, encoded by ADH4 or PTGR3 or ADH1B or ADH5 or ADH7 or (ADH1B and ADH1A) or ADH1A or ADH6 or ADHFE1 or (ADH1B and ADH1C) or (ADH1C and ADH1A) or PTGR3 or ADH1C.
- Stomach_h + Stomach_nadph + Stomach_3dsphgn => Stomach_nadp + Stomach_sphgn in the cytosol. Stomach_3DSPHR, encoded by KDSR.
- Stomach_h2o + Stomach_nadp + Stomach_acald => 2 Stomach_h + Stomach_nadph + Stomach_ac in the cytosol. Stomach_ALDD2y, encoded by ALDH9A1 or ALDH3B1 or ALDH3A1 or ALDH1A2 or ALDH1A2 or ALDH3B2 or ALDH1A2 or ALDH3A2 or ALDH1B1.
- Stomach_atp + Stomach_coa + Stomach_ac => Stomach_accoa + Stomach_amp + Stomach_ppi in the cytosol. Stomach_ACS, encoded by ACSS2 or AACS or ACSS2.
- Stomach_accoa + Stomach_crn <=> Stomach_coa + Stomach_acrn in the cytosol. Stomach_CSNATr, encoded by CRAT.
- Stomach_crn + Stomach_arachcoa <=> Stomach_coa + Stomach_arachcrn in the cytosol. Stomach_ARACHCPT1, encoded by CPT1B or CPT1A or CPT1B or CPT1B or CPT1B or CPT1C.
- Stomach_atp + Stomach_coa + Stomach_Rtotal => Stomach_amp + Stomach_ppi + Stomach_Rtotalcoa in the cytosol. Stomach_R_group_phosphotase_1, no gene assigned.
- Stomach_sphgn + Stomach_Rtotalcoa => Stomach_h + Stomach_coa + Stomach_dhcrm_hs in the cytosol. Stomach_DSAT, no gene assigned.
- Stomach_atp + Stomach_coa + Stomach_Rtotal2 => Stomach_amp + Stomach_ppi + Stomach_Rtotal2coa in the cytosol. Stomach_R_group_phosphotase_2, no gene assigned.
- 2 Stomach_h + Stomach_Rtotal2coa + Stomach_alpa_hs => Stomach_coa + Stomach_pa_hs in the cytosol. Stomach_AGPAT1, encoded by AGPAT2 or GPAT4 or AGPAT4 or AGPAT3 or AGPAT3 or AGPAT5 or AGPAT1 or MBOAT2.
- Stomach_atp + Stomach_coa + Stomach_Rtotal3 => Stomach_amp + Stomach_ppi + Stomach_Rtotal3coa in the cytosol. Stomach_R_group_phosphotase_3, no gene assigned.
- Stomach_Rtotal3coa => Stomach_pmtcoa in the cytosol. Stomach_ARTPLM3, no gene assigned.
- 3 Stomach_h + 2 Stomach_nadph + Stomach_pmtcoa + Stomach_malcoa => Stomach_h2o + 2 Stomach_nadp + Stomach_co2 + Stomach_coa + Stomach_stcoa in the cytosol. Stomach_FAS180COA, encoded by (FASN) or (FASN and ELOVL6) and (ELOVL5) and (ELOVL2).
- Stomach_co2 + Stomach_air <=> Stomach_h + Stomach_5aizc in the cytosol. Stomach_AIRCr, encoded by PAICS.
- Stomach_atp + Stomach_asp_L + Stomach_5aizc => Stomach_h + Stomach_adp + Stomach_pi + Stomach_25aics in the cytosol. Stomach_PRASCS, encoded by PAICS.
- Stomach_25aics => Stomach_fum + Stomach_aicar in the cytosol. Stomach_ADSL2, encoded by ADSL or ADSL.
- Stomach_10fthf + Stomach_aicar <=> Stomach_thf + Stomach_fprica in the cytosol. Stomach_AICART, encoded by ATIC.
- Stomach_h2o + Stomach_imp <=> Stomach_fprica in the cytosol. Stomach_IMPC, encoded by ATIC.
- Stomach_10fthf + Stomach_gar <=> Stomach_h + Stomach_thf + Stomach_fgam in the cytosol. Stomach_GARFT, encoded by GART or GART.
- Stomach_h2o + Stomach_atp + Stomach_gln_L + Stomach_fgam => Stomach_h + Stomach_adp + Stomach_pi + Stomach_glu_L + Stomach_fpram in the cytosol. Stomach_PRFGS, encoded by PFAS.
- Stomach_amp + Stomach_gtp <=> Stomach_adp + Stomach_gdp in the cytosol. Stomach_ADK3, encoded by AK5 or AK5.
- Stomach_h2o + Stomach_adp => Stomach_h + Stomach_pi + Stomach_amp in the cytosol. Stomach_r0028, encoded by ENTPD1 or ENTPD3 or ENTPD8.
- Stomach_h2o + Stomach_h + Stomach_amp => Stomach_nh4 + Stomach_imp in the cytosol. Stomach_AMPDA, encoded by AMPD2 or AMPD1 or AMPD2 or AMPD3 or AMPD2.
- Stomach_nh4 + Stomach_nadp + Stomach_imp <=> 2 Stomach_h + Stomach_nadph + Stomach_gmp in the cytosol. Stomach_r0276, encoded by GMPR2 or GMPR.
- Stomach_atp + Stomach_gmp <=> Stomach_adp + Stomach_gdp in the cytosol. Stomach_GK1, encoded by GUK1.
- Stomach_atp + Stomach_dtdp <=> Stomach_adp + Stomach_dttp in the cytosol. Stomach_NDPK4, encoded by NME4.
- Stomach_atp + Stomach_dgdp <=> Stomach_adp + Stomach_dgtp in the cytosol. Stomach_NDPK5, encoded by NME4 or NME6.
- Stomach_atp + Stomach_dcdp <=> Stomach_adp + Stomach_dctp in the cytosol. Stomach_NDPK7, encoded by NME4.
- Stomach_atp + Stomach_idp <=> Stomach_adp + Stomach_itp in the cytosol. Stomach_NDPK9, encoded by (NME2 and NME1) or (NME1 and NME2).
- Stomach_atp + Stomach_3pg <=> Stomach_adp + Stomach_13dpg in the cytosol. Stomach_PGK, encoded by PGK1 or MIA3 or PGK2.
- Stomach_pi + Stomach_nad + Stomach_g3p <=> Stomach_h + Stomach_nadh + Stomach_13dpg in the cytosol. Stomach_GAPD, encoded by GAPDH or GAPDHS.
- Stomach_h2o + Stomach_13dpg => Stomach_h + Stomach_pi + Stomach_3pg in the cytosol. Stomach_ACYP, encoded by RWDD2A or ACYP2 or ACYP1 or ACYP1.
- Stomach_nad + Stomach_3pg => Stomach_h + Stomach_nadh + Stomach_3php in the cytosol. Stomach_PGCD, encoded by PHGDH.
- Stomach_glu_L + Stomach_3php => Stomach_akg + Stomach_pser_L in the cytosol. Stomach_PSERT, encoded by PSAT1 or PSAT1.
- Stomach_akg + Stomach_ala_L <=> Stomach_pyr + Stomach_glu_L in the cytosol. Stomach_ALATA_L, encoded by GPT or GPT2.
- Stomach_akg + Stomach_cys_L <=> Stomach_glu_L + Stomach_mercppyr in the cytosol. Stomach_CYSTA, encoded by GOT1.
- Stomach_glu_L + Stomach_leuktrE4 <=> Stomach_h2o + Stomach_leuktrF4 in the cytosol. Stomach_GGT6, no gene assigned.
- Stomach_h2o + Stomach_2dr1p => Stomach_pi + Stomach_drib in the cytosol. Stomach_2DR1PP, no gene assigned.
- Stomach_atp + Stomach_drib => Stomach_h + Stomach_adp + Stomach_2dr5p in the cytosol. Stomach_DRBK, encoded by RBKS.
- Stomach_2dr1p <=> Stomach_2dr5p in the cytosol. Stomach_r0570, encoded by PGM2.
- Stomach_adp + Stomach_trdrd => Stomach_h2o + Stomach_dadp + Stomach_trdox in the cytosol. Stomach_RNDR1, encoded by (RRM1 and RRM2) or RRM2B.
- Stomach_h + Stomach_pep + Stomach_dadp => Stomach_pyr + Stomach_datp in the cytosol. Stomach_r0280, encoded by PKLR.
- Stomach_datp + Stomach_glc_D => Stomach_h + Stomach_dadp + Stomach_g6p in the cytosol. Stomach_r0355, encoded by GCK or HK1 or HK2 or HK3.
- Stomach_datp + Stomach_dtdp <=> Stomach_dadp + Stomach_dttp in the cytosol. Stomach_RE0453C, no gene assigned.
- Stomach_atp + Stomach_damp <=> Stomach_adp + Stomach_dadp in the cytosol. Stomach_r0345, encoded by AK2 or AK1 or AK7 or AK5 or AK4 or 100507855.1.
- Stomach_h + Stomach_adp + Stomach_pep => Stomach_atp + Stomach_pyr in the cytosol. Stomach_PYK, encoded by PKM or PKLR or PKM or PKLR or PKM.
- Stomach_atp + Stomach_acgam => Stomach_h + Stomach_adp + Stomach_acgam6p in the cytosol. Stomach_ACGAMK, encoded by NAGK.
- Stomach_h2o + Stomach_acgam6p => Stomach_gam6p + Stomach_ac in the cytosol. Stomach_AGDC, encoded by AMDHD2.
- Stomach_h2o + Stomach_gam6p => Stomach_nh4 + Stomach_f6p in the cytosol. Stomach_G6PDA, encoded by GNPDA2 or GNPDA1.
- Stomach_atp + Stomach_f6p => Stomach_h + Stomach_adp + Stomach_f26bp in the cytosol. Stomach_PFK26, encoded by PFKFB4 or PFKFB1 or PFKFB3 or PFKFB2.
- Stomach_atp + Stomach_cdp <=> Stomach_adp + Stomach_ctp in the cytosol. Stomach_NDPK3, encoded by NME4 or NME6.
- Stomach_h + Stomach_ctp + Stomach_cholp => Stomach_ppi + Stomach_cdpchol in the cytosol. Stomach_CHLPCTD, encoded by PCYT1A or PCYT1B.
- Stomach_cdpchol + Stomach_dag_hs => Stomach_h + Stomach_cmp + Stomach_pchol_hs in the cytosol. Stomach_CEPTC, encoded by CEPT1 or CHPT1.
- Stomach_cdpdag_hs + Stomach_inost <=> Stomach_h + Stomach_cmp + Stomach_pail_hs in the cytosol. Stomach_CDIPTr, encoded by CDIPT or CDIPT.
- Stomach_cmp + Stomach_dgtp <=> Stomach_cdp + Stomach_dgdp in the cytosol. Stomach_CYTK10, encoded by CMPK1.
- Stomach_ctp + Stomach_dcmp <=> Stomach_cdp + Stomach_dcdp in the cytosol. Stomach_CYTK5, encoded by CMPK1.
- Stomach_ctp + Stomach_ump <=> Stomach_udp + Stomach_cdp in the cytosol. Stomach_UMPK2, encoded by CMPK1.
- Stomach_h + Stomach_pep + Stomach_cdp => Stomach_pyr + Stomach_ctp in the cytosol. Stomach_r0153, encoded by PKLR.
- Stomach_acnam + Stomach_ctp => Stomach_ppi + Stomach_cmpacna in the cytosol. Stomach_CMPSAS, encoded by CMAS.
- Stomach_cmpacna + Stomach_gd1b_hs => Stomach_h + Stomach_cmp + Stomach_gt1b_hs in the cytosol. Stomach_HMR_0844, encoded by ST3GAL1 or ST3GAL4 or ST3GAL2.
- Stomach_cmp + Stomach_ctp <=> 2 Stomach_cdp in the cytosol. Stomach_CYTK6, encoded by CMPK1.
- Stomach_cmp + Stomach_dctp <=> Stomach_cdp + Stomach_dcdp in the cytosol. Stomach_CYTK9, encoded by CMPK1.
- Stomach_dgtp + Stomach_dcmp <=> Stomach_dgdp + Stomach_dcdp in the cytosol. Stomach_CYTK11, encoded by CMPK1.
- Stomach_h2o + Stomach_dcdp => Stomach_h + Stomach_pi + Stomach_dcmp in the cytosol. Stomach_NDP6, encoded by DCTPP1.
- Stomach_h2o + Stomach_h + Stomach_dcmp <=> Stomach_nh4 + Stomach_dump in the cytosol. Stomach_DCMPDA, encoded by DCTD.
- Stomach_dgtp + Stomach_duri <=> Stomach_h + Stomach_dgdp + Stomach_dump in the cytosol. Stomach_RE1530C, no gene assigned.
- Stomach_h + Stomach_pep + Stomach_dgdp => Stomach_pyr + Stomach_dgtp in the cytosol. Stomach_r0413, encoded by PKLR.
- Stomach_h2o + Stomach_dgtp + Stomach_trdox <=> Stomach_gtp + Stomach_trdrd in the cytosol. Stomach_r0472, encoded by RRM2B and RRM1 and RRM2.
- Stomach_gtp => Stomach_35cgmp + Stomach_ppi in the cytosol. Stomach_GUACYC, encoded by (GUCY1A2 and GUCY1B1) or NPR2 or (GUCY1A1 and GUCY1B2) or GUCY2F or NPR2 or GUCY2C or NPR1 or (GUCY1A2 and GUCY1B2) or GUCY2D or (GUCY1A1 and GUCY1B1).
- Stomach_h2o + Stomach_35cgmp => Stomach_h + Stomach_gmp in the cytosol. Stomach_PDE4, encoded by (PDE3A) or (PDE6C) or (PDE9A) or (PDE11A) or (PDE9A) or (PDE1A) or (PDE9A) or (PDE9A) or (PDE5A) or (PDE10A) or (PDE9A) or (PDE6A and PDE6B and PDE6H) or (PDE3B) or (PDE9A) or (PDE9A) or (PDE1C) or (PDE1A) or (PDE2A) or (PDE9A) or (PDE1B) or (PDE9A) or (PDE9A) or (PDE9A) or (PDE5A) or (PDE9A) or (PDE9A) or (PDE9A) or (PDE9A) or (PDE3B) or (PDE5A) or (PDE9A) or (PDE6A and PDE6C and PDE6B and PDE6D and PDE6G) or (PDE9A).
- Stomach_o2 + 2 Stomach_h + 2 Stomach_3sala => 2 Stomach_Lcyst in the cytosol. Stomach_3SALAOX, no gene assigned.
- Stomach_h + Stomach_Lcyst => Stomach_co2 + Stomach_taur in the cytosol. Stomach_LCYSTCBOXL, encoded by CSAD or GAD1 or GAD2 or GAD1.
- Stomach_h2o + Stomach_co2 <=> Stomach_h + Stomach_hco3 in the cytosol. Stomach_H2CO3D, encoded by CA5A or CA5B.
- Stomach_h + Stomach_5htrp => Stomach_co2 + Stomach_srtn in the cytosol. Stomach_5HLTDL, encoded by DDC.
- Stomach_o2 + Stomach_h + Stomach_nadph + Stomach_acetone => Stomach_h2o + Stomach_nadp + Stomach_acetol in the cytosol. Stomach_ACTNMO, encoded by CYP2E1.
- Stomach_h + Stomach_nadph + Stomach_acetol => Stomach_nadp + Stomach_12ppd_S in the cytosol. Stomach_ALR3, encoded by AKR1A1 or AKR7A2 or AKR1A1 or AKR1B1.
- Stomach_nad + Stomach_12ppd_S => Stomach_h + Stomach_nadh + Stomach_lald_L in the cytosol. Stomach_ALCD21_L, encoded by ADH6 or ADH1B or ADH1B and ADH1A or ADH5 or ADH1C or PTGR3 or ADHFE1 or ADH4 or ADH1A or (ADH1C and ADH1A) or PTGR3 or (ADH1B and ADH1C) or ADH7.
- Stomach_h2o + Stomach_h + Stomach_adn => Stomach_nh4 + Stomach_ins in the cytosol. Stomach_ADA, encoded by ADA.
- Stomach_pi + Stomach_ins <=> Stomach_hxan + Stomach_r1p in the cytosol. Stomach_PUNP5, encoded by PNP.
- Stomach_hxan + Stomach_prpp => Stomach_ppi + Stomach_imp in the cytosol. Stomach_HXPRT, encoded by HPRT1.
- Stomach_asp_L + Stomach_gtp + Stomach_imp => 2 Stomach_h + Stomach_pi + Stomach_gdp + Stomach_dcamp in the cytosol. Stomach_ADSS, encoded by ADSS2 or ADSS1 or ADSS1.
- Stomach_dcamp => Stomach_amp + Stomach_fum in the cytosol. Stomach_ADSL1, encoded by ADSL or ADSL.
- Stomach_h2o + Stomach_fum <=> Stomach_mal_L in the cytosol. Stomach_FUM, encoded by FAH.
- Stomach_nadp + Stomach_mal_L => Stomach_pyr + Stomach_nadph + Stomach_co2 in the cytosol. Stomach_ME2, encoded by ME1.
- Stomach_h + Stomach_nadph + Stomach_prostge2 => Stomach_nadp + Stomach_prostgf2 in the cytosol. Stomach_CBR2, encoded by CBR1.
- Stomach_nadp + Stomach_56dura <=> Stomach_h + Stomach_nadph + Stomach_ura in the cytosol. Stomach_DURAD, encoded by DPYD.
- Stomach_asp_L + Stomach_cbp <=> Stomach_h + Stomach_pi + Stomach_cbasp in the cytosol. Stomach_ASPCTr, encoded by CAD.
- Stomach_h2o + Stomach_dhor_S <=> Stomach_h + Stomach_cbasp in the cytosol. Stomach_DHORTS, encoded by CAD.
- Stomach_h + Stomach_atp + Stomach_btn => Stomach_ppi + Stomach_btamp in the cytosol. Stomach_BACCL, encoded by HLCS.
- Stomach_apoC_Lys + Stomach_btamp => Stomach_h + Stomach_amp + Stomach_apoC_Lys_btn in the cytosol. Stomach_BTNPL, encoded by HLCS.
- Stomach_h2o + Stomach_apoC_Lys_btn => Stomach_apoC + Stomach_biocyt in the cytosol. Stomach_APOC_LYS_BTNP, no gene assigned.
- Stomach_apoC + Stomach_lys_L => Stomach_h2o + Stomach_h + Stomach_apoC_Lys in the cytosol. Stomach_APOCF, no gene assigned.
- Stomach_h2o + Stomach_acmanap + Stomach_pep => Stomach_pi + Stomach_acnamp in the cytosol. Stomach_ACNAM9PL, encoded by NANS.
- Stomach_h2o + Stomach_acnamp => Stomach_pi + Stomach_acnam in the cytosol. Stomach_ACNAMPH, encoded by NANP or ACP5 or ACP6.
- Stomach_acnam <=> Stomach_pyr + Stomach_acmana in the cytosol. Stomach_ACNMLr, no gene assigned.
- Stomach_atp + Stomach_acmana => Stomach_h + Stomach_adp + Stomach_acmanap in the cytosol. Stomach_AMANK, encoded by GNE or NAGK.
- Stomach_o2 + Stomach_h + Stomach_dopa + Stomach_ascb_L => Stomach_h2o + Stomach_nrpphr + Stomach_dhdascb in the cytosol. Stomach_DOPABMO, encoded by MOXD1 or DBH.
- Stomach_nadph + Stomach_dhdascb => Stomach_nadp + Stomach_ascb_L in the cytosol. Stomach_DASCBR, encoded by GLRX or GLRX2 or GLRX2.
- Stomach_10fthf + Stomach_h2o + Stomach_nadp => Stomach_h + Stomach_nadph + Stomach_co2 + Stomach_thf in the cytosol. Stomach_FTHFDH, encoded by ALDH1L1 or ALDH1L2.
- Stomach_nad + Stomach_gthrd + Stomach_fald <=> Stomach_h + Stomach_nadh + Stomach_Sfglutth in the cytosol. Stomach_FALDH, encoded by ADH5.
- Stomach_h2o + Stomach_Sfglutth => Stomach_h + Stomach_for + Stomach_gthrd in the cytosol. Stomach_SFGTH, encoded by ESD.
- Stomach_atp + Stomach_for + Stomach_thf => Stomach_10fthf + Stomach_adp + Stomach_pi in the cytosol. Stomach_FTHFL, encoded by MTHFD1L or MTHFD1.
- Stomach_h2o + Stomach_methf <=> Stomach_10fthf + Stomach_h in the cytosol. Stomach_MTHFC, encoded by MTHFD1L or MTHFD2.
- Stomach_amet + Stomach_gudac <=> Stomach_h + Stomach_ahcys + Stomach_creat in the cytosol. Stomach_GACMTRc, encoded by GAMT or GAMT.
- Stomach_amet + Stomach_ethamp <=> Stomach_h + Stomach_ahcys + Stomach_HC00718 in the cytosol. Stomach_r0480, no gene assigned.
- Stomach_amet + Stomach_HC00718 <=> 2 Stomach_h + Stomach_ahcys + Stomach_HC01842 in the cytosol. Stomach_r0788, no gene assigned.
- Stomach_amet + Stomach_HC01842 <=> Stomach_ahcys + Stomach_cholp in the cytosol. Stomach_r0789, no gene assigned.
- Stomach_h2o + Stomach_ahcys <=> Stomach_adn + Stomach_hcys_L in the cytosol. Stomach_AHC, no gene assigned.
- Stomach_adn + Stomach_dgtp => Stomach_h + Stomach_amp + Stomach_dgdp in the cytosol. Stomach_ADNK4, no gene assigned.
- Stomach_h + Stomach_thf + Stomach_forglu => Stomach_glu_L + Stomach_5forthf in the cytosol. Stomach_GluForTx, encoded by FTCD or FTCD.
- 2 Stomach_h + Stomach_5forthf <=> Stomach_nh4 + Stomach_methf in the cytosol. Stomach_FORTHFC, encoded by FTCD or FTCD.
- Stomach_nad + Stomach_mlthf <=> Stomach_nadh + Stomach_methf in the cytosol. Stomach_MTHFD2, encoded by MTHFD2.
- Stomach_nad + Stomach_retinol_cis_11 <=> Stomach_h + Stomach_nadh + Stomach_retinal_11_cis in the cytosol. Stomach_RDH3, encoded by RDH5.
- Stomach_h + Stomach_nadph + Stomach_glx => Stomach_nadp + Stomach_glyclt in the cytosol. Stomach_GLYCLTDy, encoded by GRHPR.
- Stomach_o2 + Stomach_glyclt => Stomach_h2o2 + Stomach_glx in the cytosol. Stomach_HMR_7703, encoded by HAO1 or HAO2.
- Stomach_h2o2 + 2 Stomach_gthrd => 2 Stomach_h2o + Stomach_gthox in the cytosol. Stomach_GTHP, encoded by PRDX2 or PRDX1 or GPX2 or GPX1 or PRDX1 or GPX1 or PRDX1 or PRDX2 or GPX4 or PRDX2.
- Stomach_h + Stomach_nadph + Stomach_gthox => Stomach_nadp + 2 Stomach_gthrd in the cytosol. Stomach_GTHO, encoded by GSR.
- Stomach_nad + 2 Stomach_gthrd <=> Stomach_h + Stomach_nadh + Stomach_gthox in the cytosol. Stomach_r0021, encoded by GSR.
- 2 Stomach_gthrd + Stomach_Lhcystin <=> 2 Stomach_hcys_L + Stomach_gthox in the cytosol. Stomach_LHCYSTIN, no gene assigned.
- Stomach_hcys_L + Stomach_glyb => Stomach_dmgly + Stomach_met_L in the cytosol. Stomach_BHMT, encoded by BHMT2 or BHMT.
- Stomach_h + Stomach_nadph + Stomach_fald + Stomach_sarcs <=> Stomach_h2o + Stomach_nadp + Stomach_dmgly in the cytosol. Stomach_HMR_4700, encoded by PDPR or DMGDH.
- Stomach_h + Stomach_ahcys + Stomach_dmgly => Stomach_amet + Stomach_sarcs in the cytosol. Stomach_HMR_4701, encoded by SARDH or DMGDH.
- Stomach_amet + Stomach_ncam => Stomach_1mncam + Stomach_ahcys in the cytosol. Stomach_NNMT, encoded by NNMT.
- Stomach_amet + Stomach_34dhoxmand <=> Stomach_h + Stomach_ahcys + Stomach_3mox4hoxm in the cytosol. Stomach_HMR_6755, encoded by COMT or LRTOMT.
- Stomach_o2 + Stomach_h + Stomach_nadph => Stomach_h2o2 + Stomach_nadp in the cytosol. Stomach_H2O2syn, encoded by DUOX1 or DUOX2 or DUOX1.
- Stomach_h2o2 + Stomach_meoh => 2 Stomach_h2o + Stomach_fald in the cytosol. Stomach_PRDX, encoded by EPX or PRDX6.
- Stomach_nad + Stomach_meoh <=> Stomach_h + Stomach_nadh + Stomach_fald in the cytosol. Stomach_ALCD1, encoded by ADH1A or ADH7 or ADH6 or (ADH1B and ADH1A) or (ADH1B and ADH1C) or ADH5 or ADH4 or (ADH1C and ADH1A) or ADH1B or ADHFE1 or PTGR3 or ADH1C or PTGR3.
- Stomach_h + Stomach_his_L => Stomach_co2 + Stomach_hista in the cytosol. Stomach_HISDC, encoded by DDC or HDC.
- 3 Stomach_o2 + 5 Stomach_h + 3 Stomach_nadph + Stomach_pheme => 3 Stomach_h2o + 3 Stomach_nadp + Stomach_biliverd + Stomach_co + Stomach_fe2 in the cytosol. Stomach_HOXG, encoded by HMOX1 or HMOX2.
- Stomach_h + Stomach_nadh + Stomach_biliverd => Stomach_nad + Stomach_bilirub in the cytosol. Stomach_HMR_4764, encoded by BLVRB or BLVRA.
- Stomach_bilirub + Stomach_udpglcur <=> Stomach_udp + Stomach_bilglcur in the cytosol. Stomach_UGT1A10c, no gene assigned.
- Stomach_h + Stomach_udp + Stomach_pep => Stomach_pyr + Stomach_utp in the cytosol. Stomach_r0165, encoded by PKLR.
- Stomach_pyr + Stomach_gln_L => Stomach_ala_L + Stomach_HC00591 in the cytosol. Stomach_r0156, no gene assigned.
- Stomach_h2o + Stomach_HC00591 => Stomach_nh4 + Stomach_akg in the cytosol. Stomach_r0085, encoded by NIT2.
- Stomach_akg + Stomach_Lkynr => Stomach_glu_L + Stomach_4aphdob in the cytosol. Stomach_KYNAKGAT, encoded by AADAT or KYAT1 or AADAT.
- Stomach_4aphdob => Stomach_h2o + Stomach_kynate in the cytosol. Stomach_KYNATESYN, no gene assigned.
- Stomach_h2o + Stomach_o2 + Stomach_aprut => Stomach_h2o2 + Stomach_nh4 + Stomach_n4abutn in the cytosol. Stomach_APRTO2, encoded by MAOA or MAOB.
- Stomach_h2o2 + Stomach_dopa => 2 Stomach_h2o + Stomach_CE5276 in the cytosol. Stomach_RE3095C, encoded by TPO or PRDX6.